Terpenoid backbone biosynthesis in an organism or community that the file does not name
Subsystem of 2014_09_30_model_FIRST_GENERAL (marichards/methanococcus), a genome-scale metabolic model of an organism or community that the file does not name. It holds 10 reactions and 5 genes.
The model file names no subsystems; reactions are grouped by the subsystem or pathway that their identifiers have in BiGG, VMH, KEGG or MetaCyc, so a group may be only a fragment of its pathway.

1. Hexaprenyl-pyrophosphate-synthase, EC 2.5.1.83
   3 PPi + all-trans-Hexaprenyl_diphosphate -> 3 Isopentenyldiphosphate + Farnesyldiphosphate  (cytosol)

2. trans,trans-Farnesyl-diphosphate:isopentenyl-diphosphate, EC 2.5.1.29
   Isopentenyldiphosphate + Farnesyldiphosphate -> PPi + Geranylgeranyl_diphosphate  (cytosol)
   Genes: mmp0045
   KEGG R02061

3. Geranyl-diphosphate:isopentenyl-diphosphate geranyltrans-transferase, EC 2.5.1.1, 2.5.1.10, 2.5.1.29
   Isopentenyldiphosphate + Geranyldiphosphate <-> PPi + Farnesyldiphosphate  (cytosol)
   Genes: mmp0045 and mmp0045 and mmp0045
   KEGG R02003

4. di-trans,poly-cis-Decaprenyl-diphosphate:isopentenyl-diphosphate, EC 2.5.1.31
   7 Isopentenyldiphosphate + trans_trans_cis-Geranylgeranyl_diphosphate -> 7 PPi + Bactoprenyl_diphosphate  (cytosol)
   Genes: mmp1345
   KEGG R06447

5. Isopentenyl-diphosphate delta3-delta2-isomerase, EC 5.3.3.2
   Isopentenyldiphosphate <-> DMAPP  (cytosol)
   Genes: mmp0043
   KEGG R01123

6. Dimethylallyl-diphosphate:isopentenyl-diphosphate, EC 2.5.1.1, 2.5.1.10, 2.5.1.29
   Isopentenyldiphosphate + DMAPP <-> PPi + Geranyldiphosphate  (cytosol)
   Genes: mmp0045 and mmp0045 and mmp0045
   KEGG R01658

7. (R)-Mevalonate:NADP+ oxidoreductase (CoA acylating), EC 1.1.1.34
   2 H + 2 NADPH + HMG-CoA -> CoA + 2 NADP + Mevalonic_acid  (cytosol)
   Genes: mmp0087
   KEGG R02082

8. ATP:(R)-mevalonate 5-phosphotransferase, EC 2.7.1.36
   ATP + Mevalonic_acid <-> ADP + 5-phosphomevalonate  (cytosol)
   Genes: mmp1335
   KEGG R02245

9. ATP:(R)-5-phosphomevalonate phosphotransferase, EC 2.7.4.2
   ATP + 5-phosphomevalonate -> ADP + 5-diphosphomevalonate  (cytosol)
   Genes: mmp1335
   KEGG R03245

10. ATP:(R)-5-diphosphomevalonate carboxy-lyase (dehydrating), EC 4.1.1.33
   ATP + 5-diphosphomevalonate -> CO2 + Phosphate + ADP + Isopentenyldiphosphate  (cytosol)
   KEGG R01121

Genes: mmp0045, mmp1345, mmp1335, mmp0043, mmp0087